One subsystem of AGORA2 Shigella flexneri 2930 71, a genome-scale metabolic model of Shigella flexneri 2930 71, version 2.01: 11 reactions and 12 genes.

1. 5aizc decarboxylase, EC 4.1.1.21
   5-amino-1-(5-phospho-D-ribosyl)imidazole-4-carboxylate + H+ -> 5-amino-1-(5-phospho-D-ribosyl)imidazole + CO2  (cytosol)
   Genes: (SF293071_RS17735 and SF293071_RS17740) or SF293071_RS17740 or SF293071_RS17735
   MetaNetX MNXR81638

2. Adenosine Deaminase, EC 3.5.4.4
   Adenosine + H2O + H+ -> Inosine + Ammonium  (cytosol)
   Genes: SF293071_RS12240
   Rhea 24411; KEGG R01560; MetaNetX MNXR95432

3. Purine-Nucleoside Phosphorylase (Inosine), EC 2.4.2.1, 2.4.2.15
   Inosine + phosphate <-> Hypoxanthine + alpha-D-Ribose 1-phosphate  (cytosol)
   Genes: SF293071_RS19820
   Rhea 27649; KEGG R01863; MetaNetX MNXR103347

4. Purine-Nucleoside Phosphorylase (Deoxyinosine), EC 2.4.2.1, 2.4.2.4
   Deoxyinosine + phosphate <-> 2-Deoxy-D-ribose 1-phosphate + Hypoxanthine  (cytosol)
   Genes: SF293071_RS19820
   Rhea 27753; KEGG R02748; MetaNetX MNXR103348

5. Purine-Nucleoside Phosphorylase (Deoxyadenosine), EC 2.4.2.1
   2-deoxyadenosine + phosphate <-> 2-Deoxy-D-ribose 1-phosphate + Adenine  (cytosol)
   Genes: SF293071_RS19820
   Rhea 27745; KEGG R02557; MetaNetX MNXR103344

6. Purine-Nucleoside Phosphorylase (Deoxyguanosine), EC 2.4.2.1, 2.4.2.4
   Deoxyguanosine + phosphate <-> 2-Deoxy-D-ribose 1-phosphate + Guanine  (cytosol)
   Genes: SF293071_RS19820
   Rhea 27741; KEGG R01969; MetaNetX MNXR103346

7. Purine-Nucleoside Phosphorylase (Guanosine), EC 2.4.2.1, 2.4.2.15
   Guanosine + phosphate <-> Guanine + alpha-D-Ribose 1-phosphate  (cytosol)
   Genes: SF293071_RS19820
   Rhea 13236; KEGG R02147; MetaNetX MNXR103345

8. adenosine hydrolase, EC 3.2.2.8
   Adenosine + H2O -> Adenine + D-ribose  (cytosol)
   Genes: SF293071_RS09550 or SF293071_RS19630
   MetaNetX MNXR68287

9. 5-Nucleotidase (IMP), EC 3.1.3.5, 3.1.3.99
   H2O + IMP -> Inosine + phosphate  (cytosol)
   Genes: SF293071_RS17870
   Rhea 27721; KEGG R01126; MetaNetX MNXR102030

10. Xanthine phosphoribosyltransferase, reversible, EC 2.4.2.22, 2.4.2.8
   Diphosphate + Xanthosine 5-phosphate <-> 5-Phospho-alpha-D-ribose 1-diphosphate + Xanthine  (cytosol)
   Genes: SF293071_RS19180 or SF293071_RS18430
   MetaNetX MNXR70076

11. Xanthine:NAD+ Oxidoreductase, EC 1.17.1.4
   H2O + NAD+ + Xanthine -> H+ + NADH + Urate  (cytosol)
   Genes: SF293071_RS06735 and SF293071_RS06730 and SF293071_RS06740
   MetaNetX MNXR5348

Genes: SF293071_RS17735, SF293071_RS17740, SF293071_RS12240, SF293071_RS09550, SF293071_RS19630, SF293071_RS17870, SF293071_RS19820, SF293071_RS19180, SF293071_RS18430, SF293071_RS06735, SF293071_RS06730, SF293071_RS06740

Subsystem: Purine catabolism